A KEGG organism pathway
Organism: Enterobacter lignolyticus G5 (Prokaryotes > Bacteria > Enterobacteria > Pluralibacter)
The steps and any description are KEGG's general ones. This genome's genes are matched to them by orthology.

Reaction sequence 1:
Step 1: Phosphoenolpyruvate + CO2 => Oxaloacetate. Orthophosphate + Oxaloacetate <=> H2O + Phosphoenolpyruvate + CO2 (R00345, EC 4.1.1.31). Catalysed by phosphoenolpyruvate carboxylase: AO703_00405.
Step 2: Oxaloacetate => (S)-Malate. (S)-Malate + NAD+ <=> Oxaloacetate + NADH + H+ (R00342, EC 1.1.1.37). Catalysed by malate dehydrogenase: AO703_19040.

Reaction sequence 2 (genes listed for only part of it):
Step 1: CO2 + D-Ribulose 1,5-bisphosphate => 3-Phospho-D-glycerate. Reaction R00024. No gene is listed for this step.
Step 2: 3-Phospho-D-glycerate => 3-Phospho-D-glyceroyl phosphate. ATP + 3-Phospho-D-glycerate <=> ADP + 3-Phospho-D-glyceroyl phosphate (R01512, EC 2.7.2.3). Catalysed by phosphoglycerate kinase: AO703_17435.
Step 3: 3-Phospho-D-glyceroyl phosphate => D-Glyceraldehyde 3-phosphate. D-Glyceraldehyde 3-phosphate + Orthophosphate + NAD+ <=> 3-Phospho-D-glyceroyl phosphate + NADH + H+ (R01061, EC 1.2.1.12). Catalysed by glyceraldehyde 3-phosphate dehydrogenase (phosphorylating): AO703_09140, AO703_11115, AO703_12075.
Step 4: D-Glyceraldehyde 3-phosphate <=> Glycerone phosphate (R01015, EC 5.3.1.1). Catalysed by triosephosphate isomerase (TIM): AO703_20980.
Step 5: D-Glyceraldehyde 3-phosphate + Glycerone phosphate => D-Fructose 1,6-bisphosphate. D-Fructose 1,6-bisphosphate <=> Glycerone phosphate + D-Glyceraldehyde 3-phosphate (R01068, EC 4.1.2.13). Catalysed by fructose-bisphosphate aldolase, class II: AO703_01545, AO703_17430; fructose-bisphosphate aldolase, class I: AO703_13945.
Step 6: D-Fructose 1,6-bisphosphate => D-Fructose 6-phosphate. D-Fructose 1,6-bisphosphate + H2O <=> D-Fructose 6-phosphate + Orthophosphate (R00762, EC 3.1.3.11). Catalysed by fructose-1,6-bisphosphatase II: AO703_20960; fructose-1,6-bisphosphatase I: AO703_02275.
Step 7: D-Fructose 6-phosphate + D-Glyceraldehyde 3-phosphate <=> D-Erythrose 4-phosphate + D-Xylulose 5-phosphate (R01067, EC 2.2.1.1). Catalysed by transketolase: AO703_14710, AO703_14715, AO703_15355, AO703_17445.
Step 8: D-Erythrose 4-phosphate + Glycerone phosphate => Sedoheptulose 1,7-bisphosphate. Sedoheptulose 1,7-bisphosphate <=> Glycerone phosphate + D-Erythrose 4-phosphate (R01829, EC 4.1.2.13). Catalysed by fructose-bisphosphate aldolase, class II: AO703_01545, AO703_17430; fructose-bisphosphate aldolase, class I: AO703_13945.
Step 9: From the product of step 7: D-Erythrose 4-phosphate + D-Fructose 6-phosphate => Sedoheptulose 7-phosphate + D-Glyceraldehyde 3-phosphate. Sedoheptulose 7-phosphate + D-Glyceraldehyde 3-phosphate <=> D-Erythrose 4-phosphate + D-Fructose 6-phosphate (R08575, EC 2.2.1.2). Catalysed by transaldolase: AO703_03355, AO703_15350.
Step 10: From the product of step 8: Sedoheptulose 1,7-bisphosphate => Sedoheptulose 7-phosphate. Reaction R01845. No gene is listed for this step.
Step 11: Sedoheptulose 7-phosphate + D-Glyceraldehyde 3-phosphate <=> D-Ribose 5-phosphate + D-Xylulose 5-phosphate (R01641, EC 2.2.1.1). Catalysed by transketolase: AO703_14710, AO703_14715, AO703_15355, AO703_17445.
Step 12: D-Ribose 5-phosphate <=> D-Ribulose 5-phosphate (R01056, EC 5.3.1.6). Catalysed by ribose 5-phosphate isomerase A: AO703_17380.
Step 13: From the product of step 11: D-Xylulose 5-phosphate => D-Ribulose 5-phosphate. D-Ribulose 5-phosphate <=> D-Xylulose 5-phosphate (R01529, EC 5.1.3.1). Catalysed by ribulose-phosphate 3-epimerase: AO703_04660, AO703_19680.
Step 14: D-Ribulose 5-phosphate => D-Ribulose 1,5-bisphosphate. ATP + D-Ribulose 5-phosphate <=> ADP + D-Ribulose 1,5-bisphosphate (R01523, EC 2.7.1.19). Catalysed by phosphoribulokinase: AO703_19565.

Further reactions:
- Oxaloacetate => Phosphoenolpyruvate. ATP + Oxaloacetate <=> ADP + Phosphoenolpyruvate + CO2 (R00341, EC 4.1.1.49). Catalysed by phosphoenolpyruvate carboxykinase (ATP): AO703_19755.
- (S)-Malate <=> Pyruvate + CO2. (S)-Malate + NADP+ <=> Pyruvate + CO2 + NADPH + H+ (R00216, EC 1.1.1.40). Catalysed by malate dehydrogenase (oxaloacetate-decarboxylating)(NADP+): AO703_15345.

This pathway is Carbon fixation in photosynthetic organisms - Enterobacter lignolyticus G5.
KEGG pathway kle00710
Class: Metabolism > Energy metabolism

Modules complete in this genome:
- CAM (Crassulacean acid metabolism), dark (M00168)
